One subsystem of reconB (resendislab/Modeling_Heterogeneity_Cancer_Metabolism_MICOM), a genome-scale metabolic model of Homo sapiens: 6 reactions and 10 genes.

1. leucine transaminase, EC 2.6.1.6
   2-oxoglutarate(2-) + L-leucine ⇌ L-glutamate(1-) + 4-methyl-2-oxopentanoate  (cytoplasm)
   Genes: BCAT1
   Evidence: PMID 6933702, 9165094

2. leucine transaminase, mitochondrial, EC 2.6.1.6
   2-oxoglutarate(2-) + L-leucine ⇌ L-glutamate(1-) + 4-methyl-2-oxopentanoate  (mitochondrion)
   Genes: BCAT2
   Evidence: PMID 6933702, 9165094

3. 2-oxoisovalerate dehydrogenase (acylating; 4-methyl-2-oxopentaoate), mitochondrial, EC 1.8.1.4
   coenzyme A(4-) + NAD(1-) + 4-methyl-2-oxopentanoate → CO2 + NADH(2-) + isovaleryl-CoA(4-)  (mitochondrion)
   Genes: (DBT and HGNC:HGNC:987 and BCKDHA and HGNC:HGNC:2898) or (DBT and HGNC:HGNC:2898 and HGNC:HGNC:987 and BCKDHA)
   Evidence: PMID 1429740, 2914958

4. 3-Methylbutanoyl-CoA:(acceptor) 2,3-oxidoreductase Valine, leucine and isoleucine degradation EC:1.3.99.10
   isovaleryl-CoA(4-) + coenzyme Q10 → 3-methylbut-2-enoyl-CoA(4-) + ubiquinol-10  (mitochondrion)
   Genes: IVD
   Evidence: PMID 3597357, 9214289

5. methylcrotonoyl-CoA carboxylase, mitochondrial, EC 6.4.1.4
   ATP(4-) + hydrogencarbonate + 3-methylbut-2-enoyl-CoA(4-) ⇌ H+ + ADP(3-) + phosphate + trans-3-methylglutaconyl-CoA(5-)  (mitochondrion)
   Genes: MCCC1 and MCCC2
   Evidence: PMID 11181649, 11406611

6. methylglutaconyl-CoA hydratase (reversible), mitochondrial, EC 4.2.1.18
   H2O + trans-3-methylglutaconyl-CoA(5-) ⇌ (3S)-3-hydroxy-3-methylglutaryl-CoA  (mitochondrion)
   Genes: AUH
   Evidence: PMID 12434311, 3082934

Subsystem: Valine, leucine, and isoleucine metabolism